Cardiolipin Biosynthesis CL(16:0/16:0/16:1(9Z)/14:0) (SMP0676939)

Organism: Shewanella denitrificans (strain OS217 / ATCC BAA-1090 / DSM 15013)
Category: Metabolite Pathway / Metabolic
Propagated by homology from SMP0641418

Summary
Phospholipids are membrane components in E. coli. The major phospholipids of E. coli are phosphatidylethanolamine, phosphatidylglycerol, and cardiolipin. All phospholipids contain sn-glycerol-3-phosphate esterified with fatty acids at the sn-1 and sn-2 positions. The reaction starts from a glycerone phosphate (dihydroxyacetone phosphate) produced in glycolysis. The glycerone phosphate is transformed into an sn-glycerol 3-phosphate (glycerol 3 phosphate) by NADPH-driven glycerol-3-phosphate dehydrogenase. sn-Glycerol 3-phosphate is transformed to a 1-acyl-sn-glycerol 3-phosphate (lysophosphatidic acid). This can be achieved by an sn-glycerol-3-phosphate acyltransferase that interacts either with a long-chain acyl-CoA or with an acyl-[acp]. The 1-acyl-sn-glycerol 3-phosphate is transformed into a 1,2-diacyl-sn-glycerol 3-phosphate (phosphatidic acid) through a 1-acylglycerol-3-phosphate O-acyltransferase. This compound is then converted into a CPD-diacylglycerol through a CTP phosphatidate cytididyltransferase. CPD-diacylglycerol can be transformed either into an L-1-phosphatidylserine or an L-1-phosphatidylglycerol-phosphate through a phosphatidylserine synthase or a phosphatidylglycerophosphate synthase, respectively. The L-1-phosphatidylserine transforms into L-1-phosphatidylethanolamine through a phosphatidylserine decarboxylase. On the other hand, L-1-phosphatidylglycerol-phosphate gets transformed into an L-1-phosphatidyl-glycerol through a phosphatidylglycerophosphatase. These 2 products combine to produce a cardiolipin and an ethanolamine. The L-1 phosphatidyl-glycerol can also interact with cardiolipin synthase resulting in a glycerol and a cardiolipin.